A KEGG organism pathway
Organism: Streptococcus pyogenes MGAS15252 (serotype M59) (Prokaryotes > Bacteria > Bacilli > Streptococcus)
Projected from a reference pathway through KEGG orthologs, so not all of it need apply to this organism.

Genes:
  rpsA (MGAS15252_0743): SSU ribosomal protein (S1p) RpsA [K02945]
  rpsB (MGAS15252_1624): SSU ribosomal protein (S2p) RpsB [K02967]
  rpsC (MGAS15252_0070): SSU ribosomal protein (S3p) RpsC [K02982]
  rpsD (MGAS15252_1722): SSU ribosomal protein (S4p) RpsD [K02986]
  rpsE (MGAS15252_0081): SSU ribosomal protein (S5p) RpsE [K02988]
  rpsF (MGAS15252_1398): SSU ribosomal protein (S6p) RpsF [K02990]
  rpsG (MGAS15252_0258): SSU ribosomal protein (S7p) RpsG [K02992]
  rpsH (MGAS15252_0078): SSU ribosomal protein (S8p) RpsH [K02994]
  rpsI (MGAS15252_1493): SSU ribosomal protein (S9p) RpsI [K02996]
  rpsJ (MGAS15252_0063): SSU ribosomal protein (S10p) RpsJ [K02946]
  rpsK (MGAS15252_0089): SSU ribosomal protein (S11p) RpsK [K02948]
  rpsL (MGAS15252_0257): SSU ribosomal protein (S12p) RpsL [K02950]
  rpsM (MGAS15252_0088): SSU ribosomal protein (S13p) RpsM [K02952]
  rpsN.1 (MGAS15252_0077): SSU ribosomal protein (S14p) RpsN [K02954]
  rpsN.2 (MGAS15252_1436): SSU ribosomal protein (S14p) RpsN [K02954]
  rpsO (MGAS15252_1512): SSU ribosomal protein (S15p) RpsO [K02956]
  rpsP (MGAS15252_0676): SSU ribosomal protein (S16p) RpsP [K02959]
  rpsQ (MGAS15252_0073): SSU ribosomal protein (S17p) RpsQ [K02961]
  rpsR (MGAS15252_1396): SSU ribosomal protein (S18p) RpsR [K02963]
  rpsS (MGAS15252_0068): SSU ribosomal protein (S19p) RpsS [K02965]
  rpsT (MGAS15252_0943): SSU ribosomal protein S20p, RpsT [K02968]
  rpsU (MGAS15252_0625): SSU ribosomal protein (S21p) RpsU [K02970]
  rplA (MGAS15252_0408): LSU ribosomal protein (L1p) RplA [K02863]
  rplB (MGAS15252_0067): LSU ribosomal protein (L2p) RplB [K02886]
  rplC (MGAS15252_0064): LSU ribosomal protein (L3p) RplC [K02906]
  rplD (MGAS15252_0065): LSU ribosomal protein (L4p) RplD [K02926]
  rplE (MGAS15252_0076): LSU ribosomal protein (L5p) RplE [K02931]
  rplF (MGAS15252_0079): LSU ribosomal protein (L6p) RplF [K02933]
  rplL (MGAS15252_0819): LSU ribosomal protein (L23e) RplL [K02935]
  rplI (MGAS15252_1725): LSU ribosomal protein (L9p) rplI [K02939]
  rplJ (MGAS15252_0818): LSU ribosomal protein (L10p) RplJ [K02864]
  rplK (MGAS15252_0407): LSU ribosomal protein (L11p) RplK [K02867]
  rplM (MGAS15252_1494): LSU ribosomal protein (L13p) RplM [K02871]
  rplN (MGAS15252_0074): LSU ribosomal protein (L14p) RplN [K02874]
  rplO (MGAS15252_0083): LSU ribosomal protein (L15p) RplO [K02876]
  rplP (MGAS15252_0071): LSU ribosomal protein (L16p) RplP [K02878]
  rplQ (MGAS15252_0091): LSU ribosomal protein (L17p) RplQ [K02879]
  rplR (MGAS15252_0080): LSU ribosomal protein (L18p) RplR [K02881]
  rplS (MGAS15252_0577): LSU ribosomal protein (L19p) RplS [K02884]
  rplT (MGAS15252_0649): LSU ribosomal protein (L20p) RplT [K02887]
  rplU (MGAS15252_0661): LSU ribosomal protein (L21p) RplU [K02888]
  rplV (MGAS15252_0069): LSU ribosomal protein (L22p) RplV [K02890]
  rplW (MGAS15252_0066): LSU ribosomal protein (L23p) RplW [K02892]
  rplX (MGAS15252_0075): LSU ribosomal protein (L24p) RplX [K02895]
  rpmA (MGAS15252_0663): LSU ribosomal protein (L27p) RpmA [K02899]
  rpmB (MGAS15252_1450): LSU ribosomal protein (L28p) RpmB [K02902]
  rpmC (MGAS15252_0072): LSU ribosomal protein (L29p) RpmC [K02904]
  rpmD (MGAS15252_0082): LSU ribosomal protein (L30p) RpmD [K02907]
  rpmE (MGAS15252_0572): LSU ribosomal protein (L31p) RpmE [K02909]
  rpmF (MGAS15252_1681): LSU ribosomal protein (L32p) RpmF [K02911]
  rpmG.1 (MGAS15252_0441): LSU ribosomal protein (L33p) RpmG [K02913]
  rpmG.2 (MGAS15252_1596): LSU ribosomal protein (L33p) RpmG [K02913]
  rpmG.3 (MGAS15252_1682): LSU ribosomal protein (L33p) RpmG [K02913]
  rpmH (MGAS15252_0238): LSU ribosomal protein (L34p) RpmH [K02914]
  rpmI (MGAS15252_0648): LSU ribosomal protein (L35p) RpmI [K02916]
  rpmJ (MGAS15252_0087): LSU ribosomal protein (L36p) RpmJ [K02919]
  MGAS15252_0016: small subunit ribosomal RNA [K01977]
  MGAS15252_1219: small subunit ribosomal RNA [K01977]
  MGAS15252_1468: small subunit ribosomal RNA [K01977]
  MGAS15252_0281: small subunit ribosomal RNA [K01977]
  MGAS15252_0093: small subunit ribosomal RNA [K01977]
  MGAS15252_0018: large subunit ribosomal RNA [K01980]
  MGAS15252_0283: large subunit ribosomal RNA [K01980]
  MGAS15252_0095: large subunit ribosomal RNA [K01980]
  MGAS15252_1466: large subunit ribosomal RNA [K01980]
  MGAS15252_1217: large subunit ribosomal RNA [K01980]
  MGAS15252_0019: 5S ribosomal RNA [K01985]
  MGAS15252_1216: 5S ribosomal RNA [K01985]
  MGAS15252_0284: 5S ribosomal RNA [K01985]
  MGAS15252_1465: 5S ribosomal RNA [K01985]
  MGAS15252_0096: 5S ribosomal RNA [K01985]

This pathway is Ribosome - Streptococcus pyogenes MGAS15252 (serotype M59).
KEGG pathway stg03010
Class: Genetic Information Processing > Translation
